AGORA2 Escherichia coli H30: Transport, periplasmatic (part 2 of 5)
Organism: Escherichia coli H30
1140 reactions.

213. Glucuronate transport in via proton symport N-(4-Hydroxyphenyl)Propanamide Glucuronide (AM5 Glucuronide), periplasmatic
   N-(4-Hydroxyphenyl)Propanamide Glucuronide (AM5 Glucuronide) [periplasm] + proton [periplasm] -> N-(4-Hydroxyphenyl)Propanamide Glucuronide (AM5 Glucuronide) [cytosol] + proton [cytosol]

214. beta-glucuronidase reaction product export N-(4-Hydroxyphenyl)Propanamide (AM5), periplasmatic
   N-(4-Hydroxyphenyl)Propanamide (AM5) [cytosol] -> N-(4-Hydroxyphenyl)Propanamide (AM5) [periplasm]

215. N-(4-Hydroxyphenyl)Propanamide (AM5) diffusion extracellular to periplasm
   N-(4-Hydroxyphenyl)Propanamide (AM5) [extracellular space] <-> N-(4-Hydroxyphenyl)Propanamide (AM5) [periplasm]

216. Desmethylnoralfentanil Glucuronide (AM6 Glucuronide) diffusion extracellular to periplasm
   Desmethylnoralfentanil Glucuronide (AM6 Glucuronide) [extracellular space] <-> Desmethylnoralfentanil Glucuronide (AM6 Glucuronide) [periplasm]

217. Glucuronate transport in via proton symport Desmethylnoralfentanil Glucuronide (AM6 Glucuronide), periplasmatic
   Desmethylnoralfentanil Glucuronide (AM6 Glucuronide) [periplasm] + proton [periplasm] -> Desmethylnoralfentanil Glucuronide (AM6 Glucuronide) [cytosol] + proton [cytosol]

218. beta-glucuronidase reaction product export Desmethylnoralfentanil (AM6), periplasmatic
   Desmethylnoralfentanil (AM6) [cytosol] -> Desmethylnoralfentanil (AM6) [periplasm]

219. Desmethylnoralfentanil (AM6) diffusion extracellular to periplasm
   Desmethylnoralfentanil (AM6) [extracellular space] <-> Desmethylnoralfentanil (AM6) [periplasm]

220. Carboxylamiodarone Glucuronide (M19) diffusion extracellular to periplasm
   Carboxylamiodarone Glucuronide (M19) [extracellular space] <-> Carboxylamiodarone Glucuronide (M19) [periplasm]

221. Glucuronate transport in via proton symport Carboxylamiodarone Glucuronide (M19), periplasmatic
   Carboxylamiodarone Glucuronide (M19) [periplasm] + proton [periplasm] -> Carboxylamiodarone Glucuronide (M19) [cytosol] + proton [cytosol]

222. beta-glucuronidase reaction product export Carboxylamiodarone (M12), periplasmatic
   Carboxylamiodarone (M12) [cytosol] -> Carboxylamiodarone (M12) [periplasm]

223. Carboxylamiodarone (M12) diffusion extracellular to periplasm
   Carboxylamiodarone (M12) [extracellular space] <-> Carboxylamiodarone (M12) [periplasm]

224. Amiodarone Glucuronide (M16) diffusion extracellular to periplasm
   Amiodarone Glucuronide (M16) [extracellular space] <-> Amiodarone Glucuronide (M16) [periplasm]

225. Glucuronate transport in via proton symport Amiodarone Glucuronide (M16), periplasmatic
   Amiodarone Glucuronide (M16) [periplasm] + proton [periplasm] -> Amiodarone Glucuronide (M16) [cytosol] + proton [cytosol]

226. beta-glucuronidase reaction product export Amiodarone, periplasmatic
   Amiodarone [cytosol] -> Amiodarone [periplasm]

227. Amiodarone diffusion extracellular to periplasm
   Amiodarone [extracellular space] <-> Amiodarone [periplasm]

228. Amantadine M6 Glucuronide diffusion extracellular to periplasm
   Amantadine M6 Glucuronide [extracellular space] <-> Amantadine M6 Glucuronide [periplasm]

229. Glucuronate transport in via proton symport Amantadine M6 Glucuronide, periplasmatic
   Amantadine M6 Glucuronide [periplasm] + proton [periplasm] -> Amantadine M6 Glucuronide [cytosol] + proton [cytosol]

230. beta-glucuronidase reaction product export Oxidation Product Of M3 M6, periplasmatic
   Oxidation Product Of M3 M6 [cytosol] -> Oxidation Product Of M3 M6 [periplasm]

231. Oxidation Product Of M3 M6 diffusion extracellular to periplasm
   Oxidation Product Of M3 M6 [extracellular space] <-> Oxidation Product Of M3 M6 [periplasm]

232. 4-Aminobenzoylglycine Glucuronide diffusion extracellular to periplasm
   4-Aminobenzoylglycine Glucuronide [extracellular space] <-> 4-Aminobenzoylglycine Glucuronide [periplasm]

233. Glucuronate transport in via proton symport 4-Aminobenzoylglycine Glucuronide, periplasmatic
   4-Aminobenzoylglycine Glucuronide [periplasm] + proton [periplasm] -> 4-Aminobenzoylglycine Glucuronide [cytosol] + proton [cytosol]

234. beta-glucuronidase reaction product export 4-Aminobenzoylglycine, periplasmatic
   4-Aminobenzoylglycine [cytosol] -> 4-Aminobenzoylglycine [periplasm]

235. 4-Aminobenzoylglycine diffusion extracellular to periplasm
   4-Aminobenzoylglycine [extracellular space] <-> 4-Aminobenzoylglycine [periplasm]

236. 7-Amino Nitrozepam diffusion extracellular to periplasm
   7-Amino Nitrozepam [extracellular space] <-> 7-Amino Nitrozepam [periplasm]

237. L-arabinose diffusion extracellular to periplasm
   L-arabinose [extracellular space] <-> L-arabinose [periplasm]

238. L-arabinose transport via ABC system, periplasmatic, EC 3.6.3.17
   L-arabinose [periplasm] + ATP [cytosol] + Water [cytosol] -> ADP [cytosol] + L-arabinose [cytosol] + proton [cytosol] + hydrogenphosphate [cytosol]

239. Arbutin diffusion extracellular to periplasm
   Arbutin [extracellular space] <-> Arbutin [periplasm]

240. arbutin transport via PEP:Pyr PTS, periplasmatic
   Arbutin [periplasm] + Phosphoenolpyruvate [cytosol] -> Arbutin 6-phosphate [cytosol] + Pyruvate [cytosol]

241. L-arginine diffusion extracellular to periplasm
   L-arginine [extracellular space] <-> L-arginine [periplasm]

242. Y+Lat2 Utilized Transport, periplasmatic
   L-arginine [periplasm] + Ornithine [cytosol] <-> L-arginine [cytosol] + Ornithine [periplasm]

243. ornithine transport via ABC system, periplasmatic, EC 3.6.3.21
   ATP [cytosol] + Water [cytosol] + Ornithine [periplasm] -> ADP [cytosol] + proton [cytosol] + Ornithine [cytosol] + hydrogenphosphate [cytosol]

244. putrescine/ornithine antiporter, periplasmatic
   Ornithine [cytosol] + Putrescine [periplasm] <-> Ornithine [periplasm] + Putrescine [cytosol]

245. Ornithine diffusion extracellular to periplasm
   Ornithine [extracellular space] <-> Ornithine [periplasm]

246. putrescine excretion (cytosol to extracellular), periplasmatic
   Putrescine [cytosol] -> Putrescine [periplasm]

247. Putrescine-ABC transport, periplasmatic, EC 3.6.3.31
   ATP [cytosol] + Water [cytosol] + Putrescine [periplasm] -> ADP [cytosol] + proton [cytosol] + hydrogenphosphate [cytosol] + Putrescine [cytosol]

248. putrescine transport in via proton symport, periplasmatic
   proton [periplasm] + Putrescine [periplasm] -> proton [cytosol] + Putrescine [cytosol]

249. Putrescine diffusion extracellular to periplasm
   Putrescine [extracellular space] <-> Putrescine [periplasm]

250. L-asparagine diffusion extracellular to periplasm
   L-asparagine [extracellular space] <-> L-asparagine [periplasm]

251. L-asparagine reversible transport via proton symport, periplasmatic
   L-asparagine [periplasm] + proton [periplasm] <-> L-asparagine [cytosol] + proton [cytosol]

252. arsenite diffusion extracellular to periplasm
   arsenite [extracellular space] <-> arsenite [periplasm]

253. arsenite transport via diffusion, periplasmatic
   arsenite [periplasm] <-> arsenite [cytosol]

254. arsenate diffusion extracellular to periplasm
   arsenate [extracellular space] <-> arsenate [periplasm]

255. Arsenate transport via permease, periplasmatic
   arsenate [periplasm] <-> arsenate [cytosol]

256. L-aspartate diffusion extracellular to periplasm
   L-aspartate [extracellular space] <-> L-aspartate [periplasm]

257. L-aspartate transport via ABC system, periplasmatic, EC 3.6.3.21
   L-aspartate [periplasm] + ATP [cytosol] + Water [cytosol] -> ADP [cytosol] + L-aspartate [cytosol] + proton [cytosol] + hydrogenphosphate [cytosol]

258. Aspartate transport via proton symport (2 H) irreversible, periplasmatic
   L-aspartate [periplasm] + 2 proton [periplasm] -> L-aspartate [cytosol] + 2 proton [cytosol]

259. L-asparate transport via proton symport (3 H), periplasmatic
   L-aspartate [periplasm] + 3 proton [periplasm] -> L-aspartate [cytosol] + 3 proton [cytosol]

260. beta-glucuronidase reaction product export atorvastatin-acid, periplasmatic
   atorvastatin-acid [cytosol] -> atorvastatin-acid [periplasm]

261. atorvastatin-acid diffusion extracellular to periplasm
   atorvastatin-acid [extracellular space] <-> atorvastatin-acid [periplasm]

262. atorvastatin-acyl-glucuronide / G2 diffusion extracellular to periplasm
   atorvastatin-acyl-glucuronide / G2 [extracellular space] <-> atorvastatin-acyl-glucuronide / G2 [periplasm]

263. Glucuronate transport in via proton symport atorvastatin-acyl-glucuronide / G2, periplasmatic
   atorvastatin-acyl-glucuronide / G2 [periplasm] + proton [periplasm] -> atorvastatin-acyl-glucuronide / G2 [cytosol] + proton [cytosol]

264. atorvastatin-ether-glucuronide -G1 diffusion extracellular to periplasm
   atorvastatin-ether-glucuronide -G1 [extracellular space] <-> atorvastatin-ether-glucuronide -G1 [periplasm]

265. Glucuronate transport in via proton symport atorvastatin-ether-glucuronide -G1, periplasmatic
   atorvastatin-ether-glucuronide -G1 [periplasm] + proton [periplasm] -> atorvastatin-ether-glucuronide -G1 [cytosol] + proton [cytosol]

266. atorvastatin-lactone-ether-glucuronide / G3 diffusion extracellular to periplasm
   atorvastatin-lactone-ether-glucuronide / G3 [extracellular space] <-> atorvastatin-lactone-ether-glucuronide / G3 [periplasm]

267. Glucuronate transport in via proton symport atorvastatin-lactone-ether-glucuronide / G3, periplasmatic
   atorvastatin-lactone-ether-glucuronide / G3 [periplasm] + proton [periplasm] -> atorvastatin-lactone-ether-glucuronide / G3 [cytosol] + proton [cytosol]

268. beta-glucuronidase reaction product export atorvastatin-lactone, periplasmatic
   atorvastatin-lactone [cytosol] -> atorvastatin-lactone [periplasm]

269. atorvastatin-lactone diffusion extracellular to periplasm
   atorvastatin-lactone [extracellular space] <-> atorvastatin-lactone [periplasm]

270. Bis-(P-Hydroxy-Phenyl)-Pyridyl-2-Methane Glucuronide diffusion extracellular to periplasm
   Bis-(P-Hydroxy-Phenyl)-Pyridyl-2-Methane Glucuronide [extracellular space] <-> Bis-(P-Hydroxy-Phenyl)-Pyridyl-2-Methane Glucuronide [periplasm]

271. Glucuronate transport in via proton symport Bis-(P-Hydroxy-Phenyl)-Pyridyl-2-Methane Glucuronide, periplasmatic
   Bis-(P-Hydroxy-Phenyl)-Pyridyl-2-Methane Glucuronide [periplasm] + proton [periplasm] -> Bis-(P-Hydroxy-Phenyl)-Pyridyl-2-Methane Glucuronide [cytosol] + proton [cytosol]

272. beta-glucuronidase reaction product export (Bis-(P-Hydroxyphenyl)-Pyridyl-2-Methane, periplasmatic
   (Bis-(P-Hydroxyphenyl)-Pyridyl-2-Methane [cytosol] -> (Bis-(P-Hydroxyphenyl)-Pyridyl-2-Methane [periplasm]

273. (Bis-(P-Hydroxyphenyl)-Pyridyl-2-Methane diffusion extracellular to periplasm
   (Bis-(P-Hydroxyphenyl)-Pyridyl-2-Methane [extracellular space] <-> (Bis-(P-Hydroxyphenyl)-Pyridyl-2-Methane [periplasm]

274. beta-glucuronidase reaction product export BILR 355, periplasmatic
   BILR 355 [cytosol] -> BILR 355 [periplasm]

275. BILR 355 diffusion extracellular to periplasm
   BILR 355 [extracellular space] <-> BILR 355 [periplasm]

276. BILR M10 diffusion extracellular to periplasm
   BILR M10 [extracellular space] <-> BILR M10 [periplasm]

277. Glucuronate transport in via proton symport BILR M10, periplasmatic
   BILR M10 [periplasm] + proton [periplasm] -> BILR M10 [cytosol] + proton [cytosol]

278. BILR M12 diffusion extracellular to periplasm
   BILR M12 [extracellular space] <-> BILR M12 [periplasm]

279. Glucuronate transport in via proton symport BILR M12, periplasmatic
   BILR M12 [periplasm] + proton [periplasm] -> BILR M12 [cytosol] + proton [cytosol]

280. beta-glucuronidase reaction product export BILR M14, periplasmatic
   BILR M14 [cytosol] -> BILR M14 [periplasm]

281. BILR M14 diffusion extracellular to periplasm
   BILR M14 [extracellular space] <-> BILR M14 [periplasm]

282. BILR M15 diffusion extracellular to periplasm
   BILR M15 [extracellular space] <-> BILR M15 [periplasm]

283. Glucuronate transport in via proton symport BILR M15, periplasmatic
   BILR M15 [periplasm] + proton [periplasm] -> BILR M15 [cytosol] + proton [cytosol]

284. BILR M16 diffusion extracellular to periplasm
   BILR M16 [extracellular space] <-> BILR M16 [periplasm]

285. Glucuronate transport in via proton symport BILR M16, periplasmatic
   BILR M16 [periplasm] + proton [periplasm] -> BILR M16 [cytosol] + proton [cytosol]

286. beta-glucuronidase reaction product export BILR M7, periplasmatic
   BILR M7 [cytosol] -> BILR M7 [periplasm]

287. BILR M7 diffusion extracellular to periplasm
   BILR M7 [extracellular space] <-> BILR M7 [periplasm]

288. Bosentan Glucuronide diffusion extracellular to periplasm
   Bosentan Glucuronide [extracellular space] <-> Bosentan Glucuronide [periplasm]

289. Glucuronate transport in via proton symport Bosentan Glucuronide, periplasmatic
   Bosentan Glucuronide [periplasm] + proton [periplasm] -> Bosentan Glucuronide [cytosol] + proton [cytosol]

290. beta-glucuronidase reaction product export Bosentan, periplasmatic
   Bosentan [cytosol] -> Bosentan [periplasm]

291. Bosentan diffusion extracellular to periplasm
   Bosentan [extracellular space] <-> Bosentan [periplasm]

292. Biotin diffusion extracellular to periplasm
   Biotin [extracellular space] <-> Biotin [periplasm]

293. Biotin uptake via permease (reversible), periplasmatic
   Biotin [periplasm] <-> Biotin [cytosol]

294. butanesulfonate diffusion extracellular to periplasm
   butanesulfonate [extracellular space] <-> butanesulfonate [periplasm]

295. butanesulfonate transport via ABC system, periplasmatic
   ATP [cytosol] + butanesulfonate [periplasm] + Water [cytosol] -> ADP [cytosol] + butanesulfonate [cytosol] + proton [cytosol] + hydrogenphosphate [cytosol]

296. Benzamide transport via proton symport, periplasm
   Benzamide [periplasm] + proton [periplasm] <-> Benzamide [cytosol] + proton [cytosol]

297. Benzoic Acid Glucuronide diffusion extracellular to periplasm
   Benzoic Acid Glucuronide [extracellular space] <-> Benzoic Acid Glucuronide [periplasm]

298. Glucuronate transport in via proton symport Benzoic Acid Glucuronide, periplasmatic
   Benzoic Acid Glucuronide [periplasm] + proton [periplasm] -> Benzoic Acid Glucuronide [cytosol] + proton [cytosol]

299. beta-glucuronidase reaction product export Benzoate, periplasmatic
   benzoate [cytosol] -> benzoate [periplasm]

300. benzoate diffusion extracellular to periplasm
   benzoate [extracellular space] <-> benzoate [periplasm]

301. chenodeoxycholate diffusion extracellular to periplasm
   chenodeoxycholate [extracellular space] <-> chenodeoxycholate [periplasm]

302. Bile acid transport, chenodeoxycholate, periplasmatic
   chenodeoxycholate [periplasm] + proton [periplasm] <-> chenodeoxycholate [cytosol] + proton [cytosol]

303. calcium(2+) diffusion extracellular to periplasm, EC 3.6.3.8
   calcium(2+) [extracellular space] <-> calcium(2+) [periplasm]

304. Calcium transport via proton antiport, irreversible, periplasmatic
   calcium(2+) [periplasm] + proton [cytosol] -> calcium(2+) [cytosol] + proton [periplasm]

305. S-carboxy ibuprofen glucuronide diffusion extracellular to periplasm
   S-carboxy ibuprofen glucuronide [extracellular space] <-> S-carboxy ibuprofen glucuronide [periplasm]

306. Glucuronate transport in via proton symport (in),S-carboxy ibuprofen glucuronide, periplasmatic
   S-carboxy ibuprofen glucuronide [periplasm] + proton [periplasm] -> S-carboxy ibuprofen glucuronide [cytosol] + proton [cytosol]

307. beta-glucuronidase reaction product export,S-carboxy ibuprofen, periplasmatic
   S-carboxy ibuprofen [cytosol] -> S-carboxy ibuprofen [periplasm]

308. S-carboxy ibuprofen diffusion extracellular to periplasm
   S-carboxy ibuprofen [extracellular space] <-> S-carboxy ibuprofen [periplasm]

309. Cob(I)alamin diffusion extracellular to periplasm
   Cob(I)alamin [extracellular space] <-> Cob(I)alamin [periplasm]

310. Cob(1)alamin transport via ABC system, periplasmatic, EC 3.6.3.33
   ATP [cytosol] + Cob(I)alamin [periplasm] + Water [cytosol] -> ADP [cytosol] + Cob(I)alamin [cytosol] + proton [cytosol] + hydrogenphosphate [cytosol]

311. Cobalamin secretion, periplasmatic
   Cob(I)alamin [cytosol] -> Cob(I)alamin [periplasm]

312. Cob(II)alamin diffusion extracellular to periplasm
   Cob(II)alamin [extracellular space] <-> Cob(II)alamin [periplasm]

313. Cob(II)alamin transport via ABC system, periplasmatic
   ATP [cytosol] + Cob(II)alamin [periplasm] + Water [cytosol] -> ADP [cytosol] + Cob(II)alamin [cytosol] + proton [cytosol] + hydrogenphosphate [cytosol]

314. Carbamazepine Glucuronide diffusion extracellular to periplasm
   Carbamazepine Glucuronide [extracellular space] <-> Carbamazepine Glucuronide [periplasm]

315. Glucuronate transport in via proton symport Carbamazepine Glucuronide, periplasmatic
   Carbamazepine Glucuronide [periplasm] + proton [periplasm] -> Carbamazepine Glucuronide [cytosol] + proton [cytosol]

316. beta-glucuronidase reaction product export Carbamazepine, periplasmatic
   Carbamazepine [cytosol] -> Carbamazepine [periplasm]

317. Carbamazepine diffusion extracellular to periplasm
   Carbamazepine [extracellular space] <-> Carbamazepine [periplasm]

318. cadmium transport out via ABC system, periplasmatic
   ATP [cytosol] + Cadmium [cytosol] + Water [cytosol] -> ADP [cytosol] + Cadmium [periplasm] + proton [cytosol] + hydrogenphosphate [cytosol]

319. Cadmium diffusion extracellular to periplasm
   Cadmium [extracellular space] <-> Cadmium [periplasm]

320. CD6168 Glucuronide diffusion extracellular to periplasm
   CD6168 Glucuronide [extracellular space] <-> CD6168 Glucuronide [periplasm]

321. Glucuronate transport in via proton symport CD6168 Glucuronide, periplasmatic
   CD6168 Glucuronide [periplasm] + proton [periplasm] -> CD6168 Glucuronide [cytosol] + proton [cytosol]

322. beta-glucuronidase reaction product export CD6168, periplasmatic
   CD6168 [cytosol] -> CD6168 [periplasm]

323. CD6168 diffusion extracellular to periplasm
   CD6168 [extracellular space] <-> CD6168 [periplasm]

324. L-cysteinylglycine diffusion extracellular to periplasm
   L-cysteinylglycine [extracellular space] <-> L-cysteinylglycine [periplasm]

325. L-cysteinylglycine transport via ABC system, periplasmatic
   ATP [cytosol] + L-cysteinylglycine [periplasm] + Water [cytosol] -> ADP [cytosol] + L-cysteinylglycine [cytosol] + proton [cytosol] + hydrogenphosphate [cytosol]

326. Chloramphenicol 3-Glucuronide diffusion extracellular to periplasm
   Chloramphenicol 3-Glucuronide [extracellular space] <-> Chloramphenicol 3-Glucuronide [periplasm]

327. Glucuronate transport in via proton symport Chloramphenicol 3-Glucuronide, periplasmatic
   Chloramphenicol 3-Glucuronide [periplasm] + proton [periplasm] -> Chloramphenicol 3-Glucuronide [cytosol] + proton [cytosol]

328. beta-glucuronidase reaction product export Chloramphenicol, periplasmatic
   Chloramphenicol [cytosol] -> Chloramphenicol [periplasm]

329. Chloramphenicol diffusion extracellular to periplasm
   Chloramphenicol [extracellular space] <-> Chloramphenicol [periplasm]

330. Cholate diffusion extracellular to periplasm
   Cholate [extracellular space] <-> Cholate [periplasm]

331. Bile acid transport, cholate, periplasmatic
   Cholate [periplasm] + proton [periplasm] <-> Cholate [cytosol] + proton [cytosol]

332. Choline diffusion extracellular to periplasm
   Choline [extracellular space] <-> Choline [periplasm]

333. choline transport via proton symport, reversible, periplasmatic
   Choline [periplasm] + proton [periplasm] <-> Choline [cytosol] + proton [cytosol]

334. Citrate diffusion extracellular to periplasm
   Citrate [extracellular space] <-> Citrate [periplasm]

335. Citrate transport via succinate antiport, periplasmatic
   Citrate [periplasm] + Succinate [cytosol] <-> Citrate [cytosol] + Succinate [periplasm]

336. succinate transport via proton symport (2 H), periplasmatic
   2 proton [periplasm] + Succinate [periplasm] -> 2 proton [cytosol] + Succinate [cytosol]

337. Succinate transport via diffusion, periplasmatic
   Succinate [cytosol] <-> Succinate [periplasm]

338. Succintate transport via proton symport (3 H), periplasmatic
   3 proton [periplasm] + Succinate [periplasm] -> 3 proton [cytosol] + Succinate [cytosol]

339. Succinate diffusion extracellular to periplasm
   Succinate [extracellular space] <-> Succinate [periplasm]

340. Carboxycelecoxib Glucuronide diffusion extracellular to periplasm
   Carboxycelecoxib Glucuronide [extracellular space] <-> Carboxycelecoxib Glucuronide [periplasm]

341. Glucuronate transport in via proton symport Carboxycelecoxib Glucuronide, periplasmatic
   Carboxycelecoxib Glucuronide [periplasm] + proton [periplasm] -> Carboxycelecoxib Glucuronide [cytosol] + proton [cytosol]

342. beta-glucuronidase reaction product export Carboxycelecoxib, periplasmatic
   Carboxycelecoxib [cytosol] -> Carboxycelecoxib [periplasm]

343. Carboxycelecoxib diffusion extracellular to periplasm
   Carboxycelecoxib [extracellular space] <-> Carboxycelecoxib [periplasm]

344. Celecoxib Glucuronide diffusion extracellular to periplasm
   Celecoxib Glucuronide [extracellular space] <-> Celecoxib Glucuronide [periplasm]

345. Glucuronate transport in via proton symport Celecoxib Glucuronide, periplasmatic
   Celecoxib Glucuronide [periplasm] + proton [periplasm] -> Celecoxib Glucuronide [cytosol] + proton [cytosol]

346. beta-glucuronidase reaction product export Celecoxib, periplasmatic
   Celecoxib [cytosol] -> Celecoxib [periplasm]

347. Celecoxib diffusion extracellular to periplasm
   Celecoxib [extracellular space] <-> Celecoxib [periplasm]

348. beta-glucuronidase reaction product export Clopidogrel Carboxylic Acid, periplasmatic
   Clopidogrel Carboxylic Acid [cytosol] -> Clopidogrel Carboxylic Acid [periplasm]

349. Clopidogrel Carboxylic Acid diffusion extracellular to periplasm
   Clopidogrel Carboxylic Acid [extracellular space] <-> Clopidogrel Carboxylic Acid [periplasm]

350. Clopidogrel Acyl-Beta-D-Glucuronide diffusion extracellular to periplasm
   Clopidogrel Acyl-Beta-D-Glucuronide [extracellular space] <-> Clopidogrel Acyl-Beta-D-Glucuronide [periplasm]

351. Glucuronate transport in via proton symport Clopidogrel Acyl-Beta-D-Glucuronide, periplasmatic
   Clopidogrel Acyl-Beta-D-Glucuronide [periplasm] + proton [periplasm] -> Clopidogrel Acyl-Beta-D-Glucuronide [cytosol] + proton [cytosol]

352. Chloride diffusion extracellular to periplasm
   Chloride [extracellular space] <-> Chloride [periplasm]

353. Major Facilitator(MFS) TCDB:2.A.1.14.6, periplasmatic
   Chloride [periplasm] <-> Chloride [cytosol]

354. carbon dioxide diffusion extracellular to periplasm
   Carbon dioxide [extracellular space] <-> Carbon dioxide [periplasm]

355. CO2 Transporter via Diffusion, periplasmatic
   Carbon dioxide [periplasm] <-> Carbon dioxide [cytosol]

356. Co2+ diffusion extracellular to periplasm
   Co2+ [extracellular space] <-> Co2+ [periplasm]

357. cobalt transport in/out via permease (no H+), periplasmatic
   Co2+ [cytosol] <-> Co2+ [periplasm]

358. L-Carnitine diffusion extracellular to periplasm
   L-Carnitine [extracellular space] <-> L-Carnitine [periplasm]

359. Carnitine/butyrobetaine antiporter, periplasmatic
   L-Carnitine [periplasm] + gamma-butyrobetaine [cytosol] <-> L-Carnitine [cytosol] + gamma-butyrobetaine [periplasm]

360. gamma-butyrobetaine diffusion extracellular to periplasm
   gamma-butyrobetaine [extracellular space] <-> gamma-butyrobetaine [periplasm]

361. beta-glucuronidase reaction product export cerivastatin-M1, periplasmatic
   cerivastatin-M1 [cytosol] -> cerivastatin-M1 [periplasm]

362. cerivastatin-M1 diffusion extracellular to periplasm
   cerivastatin-M1 [extracellular space] <-> cerivastatin-M1 [periplasm]

363. beta-glucuronidase reaction product export cerivastatin-M23, periplasmatic
   cerivastatin-M23 [cytosol] -> cerivastatin-M23 [periplasm]

364. cerivastatin-M23 diffusion extracellular to periplasm
   cerivastatin-M23 [extracellular space] <-> cerivastatin-M23 [periplasm]

365. cytosine diffusion extracellular to periplasm
   cytosine [extracellular space] <-> cytosine [periplasm]

366. cytosine transport in via proton symport, periplasmatic
   cytosine [periplasm] + proton [periplasm] -> cytosine [cytosol] + proton [cytosol]

367. crotonobetaine diffusion extracellular to periplasm
   crotonobetaine [extracellular space] <-> crotonobetaine [periplasm]

368. Crotonobetaine transport, periplasmatic
   crotonobetaine [cytosol] -> crotonobetaine [periplasm]

369. Cu2+ diffusion extracellular to periplasm
   Cu2+ [extracellular space] <-> Cu2+ [periplasm]

370. Copper transport via ABC system, periplasmatic
   ATP [cytosol] + Cu2+ [periplasm] + Water [cytosol] -> ADP [cytosol] + Cu2+ [cytosol] + proton [cytosol] + hydrogenphosphate [cytosol]

371. Copper export via ATPase, periplasmatic
   ATP [cytosol] + Cu2+ [cytosol] + Water [cytosol] -> ADP [cytosol] + Cu2+ [periplasm] + proton [cytosol] + hydrogenphosphate [cytosol]

372. cerivastatin-M1-glucuronide diffusion extracellular to periplasm
   cerivastatin-M1-glucuronide [extracellular space] <-> cerivastatin-M1-glucuronide [periplasm]

373. Glucuronate transport in via proton symport cerivastatin-M1-glucuronide, periplasmatic
   cerivastatin-M1-glucuronide [periplasm] + proton [periplasm] -> cerivastatin-M1-glucuronide [cytosol] + proton [cytosol]

374. cerivastatin-M23-glucuronide diffusion extracellular to periplasm
   cerivastatin-M23-glucuronide [extracellular space] <-> cerivastatin-M23-glucuronide [periplasm]

375. Glucuronate transport in via proton symport cerivastatin-M23-glucuronide, periplasmatic
   cerivastatin-M23-glucuronide [periplasm] + proton [periplasm] -> cerivastatin-M23-glucuronide [cytosol] + proton [cytosol]

376. Cyanate diffusion extracellular to periplasm
   Cyanate [extracellular space] <-> Cyanate [periplasm]

377. Cyanate transport via proton symport, periplasmatic
   Cyanate [periplasm] + proton [periplasm] -> Cyanate [cytosol] + proton [cytosol]

378. Cytidine diffusion extracellular to periplasm
   Cytidine [extracellular space] <-> Cytidine [periplasm]

379. cytidine transport in via proton symport, periplasmatic
   Cytidine [periplasm] + proton [periplasm] -> Cytidine [cytosol] + proton [cytosol]

380. Cytidine Transport in via Sodium Symport, periplasmatic
   Cytidine [periplasm] + Sodium [periplasm] -> Cytidine [cytosol] + Sodium [cytosol]

381. Clonazepam diffusion extracellular to periplasm
   Clonazepam [extracellular space] <-> Clonazepam [periplasm]

382. Deaminated Amiodarone Glucuronide (M14) diffusion extracellular to periplasm
   Deaminated Amiodarone Glucuronide (M14) [extracellular space] <-> Deaminated Amiodarone Glucuronide (M14) [periplasm]

383. Glucuronate transport in via proton symport Deaminated Amiodarone Glucuronide (M14), periplasmatic
   Deaminated Amiodarone Glucuronide (M14) [periplasm] + proton [periplasm] -> Deaminated Amiodarone Glucuronide (M14) [cytosol] + proton [cytosol]

384. beta-glucuronidase reaction product export Deaminated Amiodarone (M5), periplasmatic
   Deaminated Amiodarone (M5) [cytosol] -> Deaminated Amiodarone (M5) [periplasm]

385. Deaminated Amiodarone (M5) diffusion extracellular to periplasm
   Deaminated Amiodarone (M5) [extracellular space] <-> Deaminated Amiodarone (M5) [periplasm]

386. 2-deoxyadenosine diffusion extracellular to periplasm
   2-deoxyadenosine [extracellular space] <-> 2-deoxyadenosine [periplasm]

387. deoxyadenosine transport in via proton symport reversible, periplasmatic
   2-deoxyadenosine [periplasm] + proton [periplasm] <-> 2-deoxyadenosine [cytosol] + proton [cytosol]

388. Diclofenac Acyl Glucuronide diffusion extracellular to periplasm
   Diclofenac Acyl Glucuronide [extracellular space] <-> Diclofenac Acyl Glucuronide [periplasm]

389. Glucuronate transport in via proton symport Diclofenac Acyl Glucuronide, periplasmatic
   Diclofenac Acyl Glucuronide [periplasm] + proton [periplasm] -> Diclofenac Acyl Glucuronide [cytosol] + proton [cytosol]

390. beta-glucuronidase reaction product export Diclofenac, periplasmatic
   Diclofenac [cytosol] -> Diclofenac [periplasm]

391. Diclofenac diffusion extracellular to periplasm
   Diclofenac [extracellular space] <-> Diclofenac [periplasm]

392. deoxycholic acid diffusion extracellular to periplasm
   deoxycholic acid [extracellular space] <-> deoxycholic acid [periplasm]

393. Deoxycytidine diffusion extracellular to periplasm
   Deoxycytidine [extracellular space] <-> Deoxycytidine [periplasm]

394. deoxycytidine transport in via proton symport reversible, periplasmatic
   Deoxycytidine [periplasm] + proton [periplasm] <-> Deoxycytidine [cytosol] + proton [cytosol]

395. Di-N-Desethylamiodarone Glucuronide Conjugate (DDEA_Glc)  diffusion extracellular to periplasm
   Di-N-Desethylamiodarone Glucuronide Conjugate (DDEA_Glc) [extracellular space] <-> Di-N-Desethylamiodarone Glucuronide Conjugate (DDEA_Glc) [periplasm]

396. Glucuronate transport in via proton symport Di-N-Desethylamiodarone Glucuronide Conjugate (DDEA_Glc), periplasmatic
   Di-N-Desethylamiodarone Glucuronide Conjugate (DDEA_Glc) [periplasm] + proton [periplasm] -> Di-N-Desethylamiodarone Glucuronide Conjugate (DDEA_Glc) [cytosol] + proton [cytosol]

397. beta-glucuronidase reaction product export Di-N-Desethylamiodarone (DDEA), periplasmatic
   Di-N-Desethylamiodarone (DDEA) [cytosol] -> Di-N-Desethylamiodarone (DDEA) [periplasm]

398. Di-N-Desethylamiodarone (DDEA)  diffusion extracellular to periplasm
   Di-N-Desethylamiodarone (DDEA) [extracellular space] <-> Di-N-Desethylamiodarone (DDEA) [periplasm]

399. Desmethylastemozole Glucuronide diffusion extracellular to periplasm
   Desmethylastemozole Glucuronide [extracellular space] <-> Desmethylastemozole Glucuronide [periplasm]

400. Glucuronate transport in via proton symport Desmethylastemozole Glucuronide, periplasmatic
   Desmethylastemozole Glucuronide [periplasm] + proton [periplasm] -> Desmethylastemozole Glucuronide [cytosol] + proton [cytosol]

401. beta-glucuronidase reaction product export Desmethylastemizole, periplasmatic
   Desmethylastemizole [cytosol] -> Desmethylastemizole [periplasm]

402. Desmethylastemizole diffusion extracellular to periplasm
   Desmethylastemizole [extracellular space] <-> Desmethylastemizole [periplasm]

403. Gemcitabine diffusion extracellular to periplasm
   Gemcitabine [extracellular space] <-> Gemcitabine [periplasm]

404. Cytidine Deaminase (Gemcitabine), periplasmatic
   Gemcitabine + Water + proton -> 2,2-Difluorodeoxyuridine + Ammonium  (periplasm)

405. 2,2-Difluorodeoxyuridine diffusion extracellular to periplasm
   2,2-Difluorodeoxyuridine [extracellular space] <-> 2,2-Difluorodeoxyuridine [periplasm]

406. glycochenodeoxycholate diffusion extracellular to periplasm
   glycochenodeoxycholate [extracellular space] <-> glycochenodeoxycholate [periplasm]

407. Deoxyguanosine diffusion extracellular to periplasm
   Deoxyguanosine [extracellular space] <-> Deoxyguanosine [periplasm]

408. deoxyguanosine transport in via proton symport, periplasmatic
   Deoxyguanosine [periplasm] + proton [periplasm] -> Deoxyguanosine [cytosol] + proton [cytosol]

409. 2,3-dihydroxicinnamic acid diffusion extracellular to periplasm
   2,3-dihydroxicinnamic acid [extracellular space] <-> 2,3-dihydroxicinnamic acid [periplasm]

410. 2,3-dihydroxicinnamic acid transport in via proton symport reversible, periplasmatic
   2,3-dihydroxicinnamic acid [periplasm] + proton [periplasm] <-> 2,3-dihydroxicinnamic acid [cytosol] + proton [cytosol]

411. 3-(2,3-Dihydroxyphenyl)propanoate diffusion extracellular to periplasm
   3-(2,3-Dihydroxyphenyl)propanoate [extracellular space] <-> 3-(2,3-Dihydroxyphenyl)propanoate [periplasm]

412. 3-(2,3-Dihydroxyphenyl)propanoate transport in via proton symport reversible, periplasmatic
   3-(2,3-Dihydroxyphenyl)propanoate [periplasm] + proton [periplasm] <-> 3-(2,3-Dihydroxyphenyl)propanoate [cytosol] + proton [cytosol]

413. Digoxin 16-Glucuronide diffusion extracellular to periplasm
   Digoxin 16-Glucuronide [extracellular space] <-> Digoxin 16-Glucuronide [periplasm]

414. Glucuronate transport in via proton symport Digoxin 16-Glucuronide, periplasmatic
   Digoxin 16-Glucuronide [periplasm] + proton [periplasm] -> Digoxin 16-Glucuronide [cytosol] + proton [cytosol]

415. beta-glucuronidase reaction product export Digoxin, periplasmatic
   Digoxin [cytosol] -> Digoxin [periplasm]

416. Digoxin diffusion extracellular to periplasm
   Digoxin [extracellular space] <-> Digoxin [periplasm]

417. Deoxyinosine diffusion extracellular to periplasm
   Deoxyinosine [extracellular space] <-> Deoxyinosine [periplasm]

418. deoxyinosine transport in via proton symport, periplasmatic
   Deoxyinosine [periplasm] + proton [periplasm] -> Deoxyinosine [cytosol] + proton [cytosol]

419. Deleobuvir Glucuronide diffusion extracellular to periplasm
   Deleobuvir Glucuronide [extracellular space] <-> Deleobuvir Glucuronide [periplasm]

420. Glucuronate transport in via proton symport Deleobuvir Glucuronide, periplasmatic
   Deleobuvir Glucuronide [periplasm] + proton [periplasm] -> Deleobuvir Glucuronide [cytosol] + proton [cytosol]

421. beta-glucuronidase reaction product export Deleobuvir, periplasmatic
   Deleobuvir [cytosol] -> Deleobuvir [periplasm]

422. Deleobuvir diffusion extracellular to periplasm
   Deleobuvir [extracellular space] <-> Deleobuvir [periplasm]

423. Dimethylamine diffusion extracellular to periplasm
   Dimethylamine [extracellular space] <-> Dimethylamine [periplasm]

424. Dimethylamine transport via proton symport, reversible, periplasmatic
   Dimethylamine [periplasm] + proton [periplasm] <-> Dimethylamine [cytosol] + proton [cytosol]

425. Dimethyl sulfoxide diffusion extracellular to periplasm
   Dimethyl sulfoxide [extracellular space] <-> Dimethyl sulfoxide [periplasm]

426. Dimethyl sulfide diffusion extracellular to periplasm
   Dimethyl sulfide [extracellular space] <-> Dimethyl sulfide [periplasm]

427. beta-glucuronidase reaction product export 5-O-Desmethyl Donepezil, periplasmatic
   5-O-Desmethyl Donepezil [cytosol] -> 5-O-Desmethyl Donepezil [periplasm]

428. 5-O-Desmethyl Donepezil diffusion extracellular to periplasm
   5-O-Desmethyl Donepezil [extracellular space] <-> 5-O-Desmethyl Donepezil [periplasm]

429. beta-glucuronidase reaction product export 6-O-Desmethyldonepezil, periplasmatic
   6-O-Desmethyldonepezil [cytosol] -> 6-O-Desmethyldonepezil [periplasm]

430. 6-O-Desmethyldonepezil diffusion extracellular to periplasm
   6-O-Desmethyldonepezil [extracellular space] <-> 6-O-Desmethyldonepezil [periplasm]

431. Donepezil Metabolite M11 diffusion extracellular to periplasm
   Donepezil Metabolite M11 [extracellular space] <-> Donepezil Metabolite M11 [periplasm]

432. Glucuronate transport in via proton symport Donepezil Metabolite M11, periplasmatic
   Donepezil Metabolite M11 [periplasm] + proton [periplasm] -> Donepezil Metabolite M11 [cytosol] + proton [cytosol]

433. Donepezil Metabolite M12 diffusion extracellular to periplasm
   Donepezil Metabolite M12 [extracellular space] <-> Donepezil Metabolite M12 [periplasm]

434. Glucuronate transport in via proton symport Donepezil Metabolite M12, periplasmatic
   Donepezil Metabolite M12 [periplasm] + proton [periplasm] -> Donepezil Metabolite M12 [cytosol] + proton [cytosol]

435. Donepezil Metabolite M13 diffusion extracellular to periplasm
   Donepezil Metabolite M13 [extracellular space] <-> Donepezil Metabolite M13 [periplasm]

436. Glucuronate transport in via proton symport Donepezil Metabolite M13, periplasmatic
   Donepezil Metabolite M13 [periplasm] + proton [periplasm] -> Donepezil Metabolite M13 [cytosol] + proton [cytosol]

437. Donepezil Metabolite M14 diffusion extracellular to periplasm
   Donepezil Metabolite M14 [extracellular space] <-> Donepezil Metabolite M14 [periplasm]

438. Glucuronate transport in via proton symport Donepezil Metabolite M14, periplasmatic
   Donepezil Metabolite M14 [periplasm] + proton [periplasm] -> Donepezil Metabolite M14 [cytosol] + proton [cytosol]

439. beta-glucuronidase reaction product export Donepezil Metabolite M9, periplasmatic
   Donepezil Metabolite M9 [cytosol] -> Donepezil Metabolite M9 [periplasm]

440. Donepezil Metabolite M9 diffusion extracellular to periplasm
   Donepezil Metabolite M9 [extracellular space] <-> Donepezil Metabolite M9 [periplasm]

441. Etravarine Dihydroxylated Glucuronide diffusion extracellular to periplasm
   Etravarine Dihydroxylated Glucuronide [extracellular space] <-> Etravarine Dihydroxylated Glucuronide [periplasm]

442. Glucuronate transport in via proton symport Etravarine Dihydroxylated Glucuronide, periplasmatic
   Etravarine Dihydroxylated Glucuronide [periplasm] + proton [periplasm] -> Etravarine Dihydroxylated Glucuronide [cytosol] + proton [cytosol]

443. beta-glucuronidase reaction product export Etravarine Dihydroxylated (M4  M5  M6), periplasmatic
   Etravarine Dihydroxylated (M4, M5, M6) [cytosol] -> Etravarine Dihydroxylated (M4, M5, M6) [periplasm]

444. Etravarine Dihydroxylated (M4, M5, M6) diffusion extracellular to periplasm
   Etravarine Dihydroxylated (M4, M5, M6) [extracellular space] <-> Etravarine Dihydroxylated (M4, M5, M6) [periplasm]

445. Dihydroxyvoriconazole Glucuronide diffusion extracellular to periplasm
   Dihydroxyvoriconazole Glucuronide [extracellular space] <-> Dihydroxyvoriconazole Glucuronide [periplasm]

446. Glucuronate transport in via proton symport Dihydroxyvoriconazole Glucuronide, periplasmatic
   Dihydroxyvoriconazole Glucuronide [periplasm] + proton [periplasm] -> Dihydroxyvoriconazole Glucuronide [cytosol] + proton [cytosol]

447. beta-glucuronidase reaction product export Dihydroxyvoriconazole, periplasmatic
   Dihydroxyvoriconazole [cytosol] -> Dihydroxyvoriconazole [periplasm]

448. Dihydroxyvoriconazole diffusion extracellular to periplasm
   Dihydroxyvoriconazole [extracellular space] <-> Dihydroxyvoriconazole [periplasm]